One subsystem of filtered-Reactions.tbl (DriesClose/Validation-PaRMMoSaHN), a genome-scale metabolic model of an organism or community that the file does not name: 19 reactions and 2 genes.

- CoA + 3-Oxoadipyl-CoA → Acetyl-CoA + Succinyl-CoA in the cytosol. Succinyl-CoA:acetyl-CoA C-acyltransferase (EC 2.3.1.9, 2.3.1.16), encoded by KDHFCO_04870 or KDHFCO_10185.
- Acetyl-CoA + Propionyl-CoA ⇌ CoA + 2-Methylacetoacetyl-CoA in the cytosol. acetyl-CoA:propanoyl-CoA 2-C-acetyltransferase (EC 2.3.1.9, 2.3.1.16), encoded by KDHFCO_04870 or KDHFCO_10185.
- Acetyl-CoA + Butyryl-CoA ⇌ CoA + 3-Oxohexanoyl-CoA in the cytosol. butanoyl-CoA:acetyl-CoA C-butanoyltransferase (EC 2.3.1.9, 2.3.1.16), encoded by KDHFCO_04870 or KDHFCO_10185.
- Acetyl-CoA + Octanoyl-CoA ⇌ CoA + 3-Oxodecanoyl-CoA in the cytosol. Octanoyl-CoA:acetyl-CoA C-acyltransferase (EC 2.3.1.9, 2.3.1.16), encoded by KDHFCO_04870 or KDHFCO_10185.
- Acetyl-CoA + Myristoyl-CoA ⇌ CoA + 3-Oxopalmitoyl-CoA in the cytosol. myristoyl-CoA:acetylCoA C-myristoyltransferase (EC 2.3.1.9, 2.3.1.16), encoded by KDHFCO_04870 or KDHFCO_10185.
- Acetyl-CoA + Decanoyl-CoA ⇌ CoA + 3-Oxododecanoyl-CoA in the cytosol. Decanoyl-CoA:acetyl-CoA C-acyltransferase (EC 2.3.1.9, 2.3.1.16), encoded by KDHFCO_04870 or KDHFCO_10185.
- Acetyl-CoA + Hexanoyl-CoA ⇌ CoA + 3-Oxooctanoyl-CoA in the cytosol. Hexanoyl-CoA:acetyl-CoA C-acyltransferase (EC 2.3.1.9, 2.3.1.16), encoded by KDHFCO_04870 or KDHFCO_10185.
- CoA + Benzoyl acetyl-CoA ⇌ H+ + Acetyl-CoA + Benzoyl-CoA in the cytosol. rxn03796 (EC 2.3.1.9, 2.3.1.16), encoded by KDHFCO_04870 or KDHFCO_10185.
- Acetyl-CoA + Acyl-CoA ⇌ CoA + 3-Oxoacyl-CoA in the cytosol. Acyl-CoA:acetyl-CoA C-acyltransferase (EC 2.3.1.9, 2.3.1.16), encoded by KDHFCO_04870 or KDHFCO_10185.
- Acetyl-CoA + Lauroyl-CoA ⇌ CoA + 3-Oxotetradecanoyl-CoA in the cytosol. Lauroyl-CoA:acetyl-CoA C-acyltransferase (EC 2.3.1.9, 2.3.1.16), encoded by KDHFCO_04870 or KDHFCO_10185.
- Acetyl-CoA + OPC6-CoA ⇌ CoA + 3-Oxo-OPC8-CoA in the cytosol. rxn07681 (EC 2.3.1.9, 2.3.1.16), encoded by KDHFCO_04870 or KDHFCO_10185.
- Acetyl-CoA + OPC4-CoA ⇌ CoA + 3-Oxo-OPC6-CoA in the cytosol. rxn07685 (EC 2.3.1.9, 2.3.1.16), encoded by KDHFCO_04870 or KDHFCO_10185.
- Acetyl-CoA + (+)-7-Isojasmonic acid CoA ⇌ CoA + 3-Oxo-OPC4-CoA in the cytosol. rxn07689 (EC 2.3.1.9, 2.3.1.16), encoded by KDHFCO_04870 or KDHFCO_10185.
- Acetyl-CoA + (4Z,7Z,10Z,13Z,16Z,19Z)-Docosahexaenoyl-CoA ⇌ CoA + (6Z,9Z,12Z,15Z,18Z,21Z)-3-Oxotetracosahexa-6,9,12,15,18,21-enoyl-CoA in the cytosol. rxn07727 (EC 2.3.1.9, 2.3.1.16), encoded by KDHFCO_04870 or KDHFCO_10185.
- Acetyl-CoA + (4Z,7Z,10Z,13Z,16Z)-Docosapentaenoyl-CoA ⇌ CoA + (6Z,9Z,12Z,15Z,18Z)-3-Oxotetracosapenta-6,9,12,15,18-enoyl-CoA in the cytosol. rxn07743 (EC 2.3.1.9, 2.3.1.16), encoded by KDHFCO_04870 or KDHFCO_10185.
- CoA + 7-Methyl-3-oxo-6-octenoyl-CoA ⇌ Acetyl-CoA + 5-Methylhex-4-enoyl-CoA in the cytosol. 7-methyl-3-oxo-6-octenoyl-CoA:acetyl-CoA C-acyltransferase (EC 2.3.1.9, 2.3.1.16), encoded by KDHFCO_04870 or KDHFCO_10185.
- CoA + 5-Methyl-3-oxo-4-hexenoyl-CoA ⇌ H+ + Acetyl-CoA + Dimethylacryloyl-CoA in the cytosol. 3-methylcrotonyl-CoA:acetyl-CoA C-acyltransferase (EC 2.3.1.9, 2.3.1.16), encoded by KDHFCO_04870 or KDHFCO_10185.
- CoA + 3alpha,7alpha-Dihydroxy-5beta-24-oxocholestanoyl-CoA → Propionyl-CoA + Chenodeoxyglycocholoyl-CoA in the cytosol. acetyl-CoA C-acyltransferase, putative / 3-ketoacyl-CoA thiolase, putative (EC 2.3.1.9, 2.3.1.16), encoded by KDHFCO_04870 or KDHFCO_10185.
- CoA + 3-Oxostearoyl-CoA → H+ + Acetyl-CoA + Palmitoyl-CoA in the cytosol. 3-ketoacyl-CoA thiolase (EC 2.3.1.9, 2.3.1.16), encoded by KDHFCO_04870 or KDHFCO_10185.

Genes: KDHFCO_04870, KDHFCO_10185

Subsystem: androstenedione degradation II (anaerobic)